Pathway: Biosynthesis of amino acids - Cytobacillus pseudoceanisediminis
KEGG pathway cpss01230
Organism: Cytobacillus pseudoceanisediminis (Prokaryotes > Bacteria > Bacilli > Cytobacillus)
Derived from the reference map by orthology, which does not show that the pathway is active here.
Only part of this genome's gene assignments is listed here.
Class: Pathway map

This map presents a modular architecture of the biosynthesis pathways of twenty amino acids, which may be viewed as consisting of the core part and its extensions. The core part is the KEGG module for conversion of three-carbon compounds from glyceraldehyde-3P to pyruvate, together with the pathways around serine and glycine. This KEGG module is the most conserved one in the KEGG MODULE database and is found in almost all the completely sequenced genomes. The extensions are the pathways containing the reaction modules RM001, RM033, RM032, and RM002 for biosynthesis of branched-chain amino acids (left) and basic amino acids (bottom), and the pathways for biosynthesis of histidine and aromatic amino acids (top right). It is interesting to note that the so-called essential amino acids that cannot be synthesized in human and other organisms generally appear in these extensions. Furthermore, the bottom extension of basic amino acids appears to be most divergent containing multiple pathways for lysine biosynthesis and multiple gene sets for arginine biosynthesis.

Valine/isoleucine biosynthesis, pyruvate => valine / 2-oxobutanoate => isoleucine (module M00019, complete in this genome):
(1) Pyruvate => (S)-2-Acetolactate. (S)-2-Acetolactate + CO2 <=> 2 Pyruvate (R00226, EC 2.2.1.6). Catalysed by acetolactate synthase I/II/III large subunit: M5V91_06980; acetolactate synthase I/III small subunit: ilvN (M5V91_27480).
(2) (S)-2-Acetolactate <=> 3-Hydroxy-3-methyl-2-oxobutanoic acid (R05071, EC 1.1.1.86). Catalysed by ketol-acid reductoisomerase: ilvC (M5V91_27485).
(3) 3-Hydroxy-3-methyl-2-oxobutanoic acid => (R)-2,3-Dihydroxy-3-methylbutanoate. (R)-2,3-Dihydroxy-3-methylbutanoate + NADP+ <=> 3-Hydroxy-3-methyl-2-oxobutanoic acid + NADPH + H+ (R04440, EC 1.1.1.86). Catalysed by ketol-acid reductoisomerase: ilvC.
- Alternative to steps 2-3: (S)-2-Acetolactate => (R)-2,3-Dihydroxy-3-methylbutanoate. (R)-2,3-Dihydroxy-3-methylbutanoate + NADP+ <=> (S)-2-Acetolactate + NADPH + H+ (R04439, EC 1.1.1.86). Catalysed by ketol-acid reductoisomerase: ilvC.
(4) (R)-2,3-Dihydroxy-3-methylbutanoate => 3-Methyl-2-oxobutanoic acid. (R)-2,3-Dihydroxy-3-methylbutanoate <=> 3-Methyl-2-oxobutanoic acid + H2O (R04441, EC 4.2.1.9). Catalysed by dihydroxy-acid dehydratase: ilvD (M5V91_02075).
(5) 3-Methyl-2-oxobutanoic acid <=> L-Valine. L-Valine + 2-Oxoglutarate <=> 3-Methyl-2-oxobutanoic acid + L-Glutamate (R01214, EC 2.6.1.42). Catalysed by branched-chain amino acid aminotransferase: M5V91_08765.
(6) New starting compound: 2-Oxobutanoate => (S)-2-Aceto-2-hydroxybutanoate. Pyruvate + 2-Oxobutanoate <=> (S)-2-Aceto-2-hydroxybutanoate + CO2 (R08648, EC 2.2.1.6). Catalysed by acetolactate synthase I/II/III large subunit: M5V91_06980; acetolactate synthase I/III small subunit: ilvN.
(7) (S)-2-Aceto-2-hydroxybutanoate <=> (R)-3-Hydroxy-3-methyl-2-oxopentanoate (R05069, EC 1.1.1.86). Catalysed by ketol-acid reductoisomerase: ilvC.
(8) (R)-3-Hydroxy-3-methyl-2-oxopentanoate => (R)-2,3-Dihydroxy-3-methylpentanoate. (R)-2,3-Dihydroxy-3-methylpentanoate + NADP+ <=> (R)-3-Hydroxy-3-methyl-2-oxopentanoate + NADPH + H+ (R05068, EC 1.1.1.86). Catalysed by ketol-acid reductoisomerase: ilvC.
(9) (R)-2,3-Dihydroxy-3-methylpentanoate => (S)-3-Methyl-2-oxopentanoic acid. (R)-2,3-Dihydroxy-3-methylpentanoate <=> (S)-3-Methyl-2-oxopentanoic acid + H2O (R05070, EC 4.2.1.9). Catalysed by dihydroxy-acid dehydratase: ilvD.
(10) (S)-3-Methyl-2-oxopentanoic acid <=> L-Isoleucine. L-Isoleucine + 2-Oxoglutarate <=> (S)-3-Methyl-2-oxopentanoic acid + L-Glutamate (R02199, EC 2.6.1.42). Catalysed by branched-chain amino acid aminotransferase: M5V91_08765.

Lysine biosynthesis, acetyl-DAP pathway, aspartate => lysine (module M00525, complete in this genome):
(1) L-Aspartate => 4-Phospho-L-aspartate. ATP + L-Aspartate <=> ADP + 4-Phospho-L-aspartate (R00480, EC 2.7.2.4). Catalysed by aspartate kinase: dapG (M5V91_11540).
(2) 4-Phospho-L-aspartate => L-Aspartate 4-semialdehyde. L-Aspartate 4-semialdehyde + Orthophosphate + NADP+ <=> 4-Phospho-L-aspartate + NADPH + H+ (R02291, EC 1.2.1.11). Catalysed by aspartate-semialdehyde dehydrogenase: asd (M5V91_11545).
(3) L-Aspartate 4-semialdehyde => (2S,4S)-4-Hydroxy-2,3,4,5-tetrahydrodipicolinate. L-Aspartate 4-semialdehyde + Pyruvate <=> (2S,4S)-4-Hydroxy-2,3,4,5-tetrahydrodipicolinate + H2O (R10147, EC 4.3.3.7). Catalysed by 4-hydroxy-tetrahydrodipicolinate synthase: dapA (M5V91_11535), dapA (M5V91_25050).
(4) (2S,4S)-4-Hydroxy-2,3,4,5-tetrahydrodipicolinate => 2,3,4,5-Tetrahydrodipicolinate. 2,3,4,5-Tetrahydrodipicolinate + NAD+ + H2O <=> (2S,4S)-4-Hydroxy-2,3,4,5-tetrahydrodipicolinate + NADH + H+ (R04198, EC 1.17.1.8). Catalysed by 4-hydroxy-tetrahydrodipicolinate reductase: dapB (M5V91_01590). Alternatively: 2,3,4,5-Tetrahydrodipicolinate + NADP+ + H2O <=> (2S,4S)-4-Hydroxy-2,3,4,5-tetrahydrodipicolinate + NADPH + H+ (R04199, EC 1.17.1.8). Catalysed by 4-hydroxy-tetrahydrodipicolinate reductase: dapB.
(5) 2,3,4,5-Tetrahydrodipicolinate => N-Acetyl-L-2-amino-6-oxopimelate. 2,3,4,5-Tetrahydrodipicolinate + Acetyl-CoA + H2O <=> N-Acetyl-L-2-amino-6-oxopimelate + CoA (R04364, EC 2.3.1.89). Catalysed by tetrahydrodipicolinate N-acetyltransferase: dapD (M5V91_12845).
(6) N-Acetyl-L-2-amino-6-oxopimelate => N6-Acetyl-LL-2,6-diaminoheptanedioate. Reaction R04467.
(7) N6-Acetyl-LL-2,6-diaminoheptanedioate => LL-2,6-Diaminoheptanedioate. N6-Acetyl-LL-2,6-diaminoheptanedioate + H2O <=> Acetate + LL-2,6-Diaminoheptanedioate (R02733, EC 3.5.1.47). Catalysed by N-acetyldiaminopimelate deacetylase: M5V91_12840.
(8) LL-2,6-Diaminoheptanedioate <=> meso-2,6-Diaminoheptanedioate (R02735, EC 5.1.1.7). Catalysed by diaminopimelate epimerase: dapF (M5V91_02605).
(9) meso-2,6-Diaminoheptanedioate => L-Lysine. meso-2,6-Diaminoheptanedioate <=> L-Lysine + CO2 (R00451, EC 4.1.1.20). Catalysed by diaminopimelate decarboxylase: lysA (M5V91_01150).

Pentose phosphate pathway, non-oxidative phase, fructose-6P => ribose-5P (module M00007, complete in this genome):
(1) D-Fructose 6-phosphate + D-Glyceraldehyde 3-phosphate <=> D-Erythrose 4-phosphate + D-Xylulose 5-phosphate (R01067, EC 2.2.1.1). Catalysed by transketolase: tkt (M5V91_10960), M5V91_24060, M5V91_24065.
(2) D-Erythrose 4-phosphate + D-Fructose 6-phosphate <=> Sedoheptulose 7-phosphate + D-Glyceraldehyde 3-phosphate. Sedoheptulose 7-phosphate + D-Glyceraldehyde 3-phosphate <=> D-Erythrose 4-phosphate + D-Fructose 6-phosphate (R08575, EC 2.2.1.2). Catalysed by transaldolase: fsa (M5V91_23220).
(3) Sedoheptulose 7-phosphate + D-Glyceraldehyde 3-phosphate <=> D-Ribose 5-phosphate + D-Xylulose 5-phosphate (R01641, EC 2.2.1.1). Catalysed by transketolase: tkt, M5V91_24060, M5V91_24065.
(4) D-Xylulose 5-phosphate <=> D-Ribulose 5-phosphate. D-Ribulose 5-phosphate <=> D-Xylulose 5-phosphate (R01529, EC 5.1.3.1). Catalysed by ribulose-phosphate 3-epimerase: rpe (M5V91_12105).
(5) D-Ribulose 5-phosphate <=> D-Ribose 5-phosphate. D-Ribose 5-phosphate <=> D-Ribulose 5-phosphate (R01056, EC 5.3.1.6). Catalysed by ribose 5-phosphate isomerase B: rpiB (M5V91_23310).

Citrate cycle, first carbon oxidation, oxaloacetate => 2-oxoglutarate (module M00010, complete in this genome):
(1) Oxaloacetate + Acetyl-CoA => Citrate. Citrate + CoA <=> Acetyl-CoA + H2O + Oxaloacetate (R00351, EC 2.3.3.5). Catalysed by 2-methylcitrate synthase: citZ (M5V91_27175).
(2) Citrate => Isocitrate. Citrate <=> cis-Aconitate + H2O (R01325, EC 4.2.1.3). Catalysed by aconitate hydratase A / 2-methylisocitrate dehydratase: acnA (M5V91_09210). Then: Isocitrate <=> cis-Aconitate + H2O (R01900, EC 4.2.1.3). Catalysed by aconitate hydratase A / 2-methylisocitrate dehydratase: acnA. Alternatively: Citrate <=> Isocitrate (R01324, EC 4.2.1.3). Catalysed by aconitate hydratase A / 2-methylisocitrate dehydratase: acnA.
(3) Isocitrate => 2-Oxoglutarate. Isocitrate + NADP+ <=> Oxalosuccinate + NADPH + H+ (R01899, EC 1.1.1.42). Catalysed by isocitrate dehydrogenase: icd (M5V91_27180). Then: Oxalosuccinate <=> 2-Oxoglutarate + CO2 (R00268, EC 1.1.1.42). Catalysed by isocitrate dehydrogenase: icd. Alternatively: Isocitrate + NADP+ <=> 2-Oxoglutarate + CO2 + NADPH + H+ (R00267, EC 1.1.1.42). Catalysed by isocitrate dehydrogenase: icd.

Cysteine biosynthesis, serine => cysteine (module M00021, complete in this genome):
(1) L-Serine => O-Acetyl-L-serine. L-Serine + Acetyl-CoA <=> O-Acetyl-L-serine + CoA (R00586, EC 2.3.1.30). Catalysed by serine O-acetyltransferase: cysE (M5V91_21610).
(2) O-Acetyl-L-serine + Hydrogen sulfide => L-Cysteine. O-Acetyl-L-serine + Hydrogen sulfide <=> L-Cysteine + Acetate (R00897, EC 2.5.1.47). Catalysed by cysteine synthase: cysK (M5V91_21785), cysK (M5V91_26730).

Proline biosynthesis, glutamate => proline (module M00015, complete in this genome):
(1) L-Glutamate => L-Glutamyl 5-phosphate. ATP + L-Glutamate <=> ADP + L-Glutamyl 5-phosphate (R00239, EC 2.7.2.11). Catalysed by glutamate 5-kinase: proB (M5V91_07055), proB (M5V91_21315).
(2) L-Glutamyl 5-phosphate => L-Glutamate 5-semialdehyde. Reaction R03313.
(3) L-Glutamate 5-semialdehyde => (S)-1-Pyrroline-5-carboxylate. L-Glutamate 5-semialdehyde <=> (S)-1-Pyrroline-5-carboxylate + H2O (R03314). Non-enzymatic.
(4) (S)-1-Pyrroline-5-carboxylate => L-Proline. L-Proline + NADP+ <=> (S)-1-Pyrroline-5-carboxylate + NADPH + H+ (R01251, EC 1.5.1.2). Catalysed by pyrroline-5-carboxylate reductase: proC (M5V91_15325), proC (M5V91_21320).

Histidine biosynthesis, PRPP => histidine (module M00026, partly present):
(1) 5-Phospho-alpha-D-ribose 1-diphosphate => 1-(5-Phospho-D-ribosyl)-ATP. 1-(5-Phospho-D-ribosyl)-ATP + Diphosphate <=> ATP + 5-Phospho-alpha-D-ribose 1-diphosphate (R01071, EC 2.4.2.17). Catalysed by ATP phosphoribosyltransferase: hisG (M5V91_24980).
(2) 1-(5-Phospho-D-ribosyl)-ATP => Phosphoribosyl-AMP. 1-(5-Phospho-D-ribosyl)-ATP + H2O <=> Phosphoribosyl-AMP + Diphosphate (R04035, EC 3.6.1.31). Catalysed by phosphoribosyl-AMP cyclohydrolase / phosphoribosyl-ATP pyrophosphohydrolase: hisIE (M5V91_25010).
(3) Phosphoribosyl-AMP => 5-(5-Phospho-D-ribosylaminoformimino)-1-(5-phosphoribosyl)-imidazole-4-carboxamide. Phosphoribosyl-AMP + H2O <=> 5-(5-Phospho-D-ribosylaminoformimino)-1-(5-phosphoribosyl)-imidazole-4-carboxamide (R04037, EC 3.5.4.19). Catalysed by phosphoribosyl-AMP cyclohydrolase / phosphoribosyl-ATP pyrophosphohydrolase: hisIE.
(4) 5-(5-Phospho-D-ribosylaminoformimino)-1-(5-phosphoribosyl)-imidazole-4-carboxamide => N-(5'-Phospho-D-1'-ribulosylformimino)-5-amino-1-(5''-phospho-D-ribosyl)-4-imidazolecarboxamide. Reaction R04640.
(5) N-(5'-Phospho-D-1'-ribulosylformimino)-5-amino-1-(5''-phospho-D-ribosyl)-4-imidazolecarboxamide => D-erythro-1-(Imidazol-4-yl)glycerol 3-phosphate. N-(5'-Phospho-D-1'-ribulosylformimino)-5-amino-1-(5''-phospho-D-ribosyl)-4-imidazolecarboxamide + L-Glutamine <=> D-erythro-1-(Imidazol-4-yl)glycerol 3-phosphate + 1-(5'-Phosphoribosyl)-5-amino-4-imidazolecarboxamide + L-Glutamate (R04558, EC 4.3.2.10). Catalysed by imidazole glycerol-phosphate synthase subunit HisF: hisF (M5V91_25005); imidazole glycerol-phosphate synthase subunit HisH: hisH (M5V91_24995).
(6) D-erythro-1-(Imidazol-4-yl)glycerol 3-phosphate => 3-(Imidazol-4-yl)-2-oxopropyl phosphate. D-erythro-1-(Imidazol-4-yl)glycerol 3-phosphate <=> 3-(Imidazol-4-yl)-2-oxopropyl phosphate + H2O (R03457, EC 4.2.1.19). Catalysed by imidazoleglycerol-phosphate dehydratase: hisB (M5V91_24990).
(7) 3-(Imidazol-4-yl)-2-oxopropyl phosphate => L-Histidinol phosphate. L-Histidinol phosphate + 2-Oxoglutarate <=> 3-(Imidazol-4-yl)-2-oxopropyl phosphate + L-Glutamate (R03243, EC 2.6.1.9). Catalysed by histidinol-phosphate aminotransferase: hisC (M5V91_01510), hisC (M5V91_09295).
(8) L-Histidinol phosphate => L-Histidinol. L-Histidinol phosphate + H2O <=> L-Histidinol + Orthophosphate (R03013, EC 3.1.3.15). Catalysed by histidinol-phosphatase (PHP family): M5V91_01265.
(9) L-Histidinol => L-Histidinal. L-Histidinol + NAD+ <=> L-Histidinal + NADH + H+ (R03012, EC 1.1.1.23). Catalysed by histidinol dehydrogenase: hisD (M5V91_24985).
(10) L-Histidinal => L-Histidine. L-Histidinal + H2O + NAD+ <=> L-Histidine + NADH + H+ (R01163, EC 1.1.1.23). Catalysed by histidinol dehydrogenase: hisD.

Methionine biosynthesis, aspartate => homoserine => methionine (module M00017, partly present):
(1) L-Aspartate => 4-Phospho-L-aspartate. Reaction R00480 (dapG), as in step 1 of module M00525.
(2) 4-Phospho-L-aspartate => L-Aspartate 4-semialdehyde. Reaction R02291 (asd), as in step 2 of module M00525.
(3) L-Aspartate 4-semialdehyde => L-Homoserine. Reaction R01773 or R01775.
(4) L-Homoserine => O-Succinyl-L-homoserine. Succinyl-CoA + L-Homoserine <=> CoA + O-Succinyl-L-homoserine (R01777, EC 2.3.1.46). Catalysed by homoserine O-succinyltransferase/O-acetyltransferase: metA (M5V91_02030).
(5) O-Succinyl-L-homoserine => L-Cystathionine. O-Succinyl-L-homoserine + L-Cysteine <=> L-Cystathionine + Succinate (R03260, EC 2.5.1.48). Catalysed by cystathionine gamma-synthase: M5V91_08275.
(6) From the product of step 3: L-Homoserine => O-Phospho-L-homoserine. ATP + L-Homoserine <=> ADP + O-Phospho-L-homoserine (R01771, EC 2.7.1.39). Catalysed by homoserine kinase: thrB (M5V91_25615).
(7) O-Phospho-L-homoserine => L-Cystathionine. Reaction R13363.
(8) L-Cystathionine => L-Homocysteine. L-Cystathionine + H2O <=> L-Homocysteine + Ammonia + Pyruvate (R01286, EC 4.4.1.13). Catalysed by cysteine-S-conjugate beta-lyase: metC (M5V91_08270); cysteine-S-conjugate beta-lyase: M5V91_25885.
(9) L-Homocysteine => L-Methionine. Reaction R00946 or R04405.

Shikimate pathway, phosphoenolpyruvate + erythrose-4P => chorismate (module M00022, partly present):
(1) Phosphoenolpyruvate + D-Erythrose 4-phosphate => 2-Dehydro-3-deoxy-D-arabino-heptonate 7-phosphate. Reaction R01826.
(2) 2-Dehydro-3-deoxy-D-arabino-heptonate 7-phosphate => 3-Dehydroquinate. 2-Dehydro-3-deoxy-D-arabino-heptonate 7-phosphate <=> 3-Dehydroquinate + Orthophosphate (R03083, EC 4.2.3.4). Catalysed by 3-dehydroquinate synthase: aroB (M5V91_01500).
(3) 3-Dehydroquinate => 3-Dehydroshikimate. 3-Dehydroquinate <=> 3-Dehydroshikimate + H2O (R03084, EC 4.2.1.10). Catalysed by 3-dehydroquinate dehydratase II: aroQ (M5V91_00655).
(4) 3-Dehydroshikimate => Shikimate. Shikimate + NADP+ <=> 3-Dehydroshikimate + NADPH + H+ (R02413, EC 1.1.1.25). Catalysed by shikimate dehydrogenase: aroE (M5V91_00015).
(5) Shikimate => Shikimate 3-phosphate. Reaction R02412.
(6) Shikimate 3-phosphate => 5-O-(1-Carboxyvinyl)-3-phosphoshikimate. Phosphoenolpyruvate + Shikimate 3-phosphate <=> Orthophosphate + 5-O-(1-Carboxyvinyl)-3-phosphoshikimate (R03460, EC 2.5.1.19). Catalysed by 3-phosphoshikimate 1-carboxyvinyltransferase: aroA (M5V91_01520).
(7) 5-O-(1-Carboxyvinyl)-3-phosphoshikimate => Chorismate. 5-O-(1-Carboxyvinyl)-3-phosphoshikimate <=> Chorismate + Orthophosphate (R01714, EC 4.2.3.5). Catalysed by chorismate synthase: aroC (M5V91_01495).

Glycolysis, core module involving three-carbon compounds (module M00002, partly present):
(1) Glycerone phosphate <=> D-Glyceraldehyde 3-phosphate. D-Glyceraldehyde 3-phosphate <=> Glycerone phosphate (R01015, EC 5.3.1.1). Catalysed by triosephosphate isomerase (TIM): tpiA (M5V91_25135).
(2) D-Glyceraldehyde 3-phosphate <=> 3-Phospho-D-glyceroyl phosphate. D-Glyceraldehyde 3-phosphate + Orthophosphate + NAD+ <=> 3-Phospho-D-glyceroyl phosphate + NADH + H+ (R01061, EC 1.2.1.12, 1.2.1.59). Catalysed by glyceraldehyde 3-phosphate dehydrogenase (phosphorylating): gap (M5V91_25125); glyceraldehyde-3-phosphate dehydrogenase (NAD(P)+) (phosphorylating): M5V91_27235. Alternatively: D-Glyceraldehyde 3-phosphate + Orthophosphate + NADP+ <=> 3-Phospho-D-glyceroyl phosphate + NADPH + H+ (R01063, EC 1.2.1.59). Catalysed by glyceraldehyde-3-phosphate dehydrogenase (NAD(P)+) (phosphorylating): M5V91_27235.
(3) 3-Phospho-D-glyceroyl phosphate <=> 3-Phospho-D-glycerate. Reaction R01512.
(4) 3-Phospho-D-glycerate <=> 2-Phospho-D-glycerate. 2-Phospho-D-glycerate <=> 3-Phospho-D-glycerate (R01518, EC 5.4.2.11, 5.4.2.12). Catalysed by 2,3-bisphosphoglycerate-independent phosphoglycerate mutase: gpmI (M5V91_25140); 2,3-bisphosphoglycerate-dependent phosphoglycerate mutase: M5V91_16845.
(5) 2-Phospho-D-glycerate <=> Phosphoenolpyruvate. 2-Phospho-D-glycerate <=> Phosphoenolpyruvate + H2O (R00658, EC 4.2.1.11). Catalysed by enolase 1/2/3: eno (M5V91_25145).
(6) Phosphoenolpyruvate => Pyruvate. Reaction R00200.

Ornithine biosynthesis, glutamate => ornithine (module M00028, partly present):
(1) L-Glutamate => N-Acetyl-L-glutamate. Acetyl-CoA + L-Glutamate <=> CoA + N-Acetyl-L-glutamate (R00259, EC 2.3.1.1). Catalysed by glutamate N-acetyltransferase / amino-acid N-acetyltransferase: argJ (M5V91_14050).
(2) N-Acetyl-L-glutamate => N-Acetyl-L-glutamate 5-phosphate. ATP + N-Acetyl-L-glutamate <=> ADP + N-Acetyl-L-glutamate 5-phosphate (R02649, EC 2.7.2.8). Catalysed by acetylglutamate kinase: argB (M5V91_14045).
(3) N-Acetyl-L-glutamate 5-phosphate => N-Acetyl-L-glutamate 5-semialdehyde. N-Acetyl-L-glutamate 5-semialdehyde + Orthophosphate + NADP+ <=> N-Acetyl-L-glutamate 5-phosphate + NADPH + H+ (R03443, EC 1.2.1.38). Catalysed by N-acetyl-gamma-glutamyl-phosphate reductase: argC (M5V91_14055).
(4) N-Acetyl-L-glutamate 5-semialdehyde => N-Acetylornithine. Reaction R02283.
(5) N-Acetylornithine => L-Ornithine. N-Acetylornithine + L-Glutamate <=> L-Ornithine + N-Acetyl-L-glutamate (R02282, EC 2.3.1.35). Catalysed by glutamate N-acetyltransferase / amino-acid N-acetyltransferase: argJ.

Phenylalanine biosynthesis, chorismate => phenylpyruvate => phenylalanine (module M00024, partly present):
(1) Chorismate <=> Prephenate (R01715, EC 5.4.99.5). Catalysed by chorismate mutase: aroH (M5V91_01505).
(2) Prephenate => Phenylpyruvate. Prephenate <=> Phenylpyruvate + H2O + CO2 (R01373, EC 4.2.1.51). Catalysed by prephenate dehydratase: pheA (M5V91_27725).
(3) Phenylpyruvate => L-Phenylalanine. L-Phenylalanine + 2-Oxoglutarate <=> Phenylpyruvate + L-Glutamate (R00694, EC 2.6.1.9). Catalysed by histidinol-phosphate aminotransferase: hisC.

Urea cycle (module M00029, partly present):
(1) Ammonia => Carbamoyl phosphate. Reaction R00149.
(2) Carbamoyl phosphate + L-Ornithine => L-Citrulline. Carbamoyl phosphate + L-Ornithine <=> Orthophosphate + L-Citrulline (R01398, EC 2.1.3.3). Catalysed by ornithine carbamoyltransferase: argF (M5V91_14025).
(3) L-Citrulline + L-Aspartate => N-(L-Arginino)succinate. Reaction R01954.
(4) N-(L-Arginino)succinate => L-Arginine + Fumarate. N-(L-Arginino)succinate <=> Fumarate + L-Arginine (R01086, EC 4.3.2.1). Catalysed by argininosuccinate lyase: argH (M5V91_24000), argH (M5V91_27060).
(5) L-Arginine => L-Ornithine + Urea. L-Arginine + H2O <=> L-Ornithine + Urea (R00551, EC 3.5.3.1). Catalysed by arginase: rocF (M5V91_21205).

Formaldehyde assimilation, ribulose monophosphate pathway (module M00345, partly present):
(1) D-Ribulose 5-phosphate + Formaldehyde <=> D-arabino-Hex-3-ulose 6-phosphate (R05338, EC 4.1.2.43). Catalysed by 3-hexulose-6-phosphate synthase: M5V91_23200.
(2) D-arabino-Hex-3-ulose 6-phosphate <=> D-Fructose 6-phosphate (R05339, EC 5.3.1.27). Catalysed by 6-phospho-3-hexuloisomerase: M5V91_23155.
(3) D-Fructose 6-phosphate <=> D-Fructose 1,6-bisphosphate. ATP + D-Fructose 6-phosphate <=> ADP + D-Fructose 1,6-bisphosphate (R00756, EC 2.7.1.11). Catalysed by 6-phosphofructokinase 1: pfkA (M5V91_27150).
(4) D-Fructose 1,6-bisphosphate <=> D-Glyceraldehyde 3-phosphate. Reaction R01068.

Further reactions:
- 2,3,4,5-Tetrahydrodipicolinate => LL-2,6-Diaminoheptanedioate. LL-2,6-Diaminoheptanedioate + 2-Oxoglutarate <=> 2,3,4,5-Tetrahydrodipicolinate + L-Glutamate + H2O (R07613, EC 2.6.1.83). Catalysed by LL-diaminopimelate aminotransferase: M5V91_06635.
- L-Threonine => 2-Oxobutanoate. L-Threonine <=> 2-Oxobutanoate + Ammonia (R00996, EC 4.3.1.19). Catalysed by threonine dehydratase: ilvA (M5V91_02180).
- L-Methionine => S-Adenosyl-L-methionine. Orthophosphate + Diphosphate + S-Adenosyl-L-methionine <=> ATP + L-Methionine + H2O (R00177, EC 2.5.1.6). Catalysed by S-adenosylmethionine synthetase: metK (M5V91_26595).
- S-Adenosyl-L-homocysteine => S-Ribosyl-L-homocysteine. S-Adenosyl-L-homocysteine + H2O <=> S-Ribosyl-L-homocysteine + Adenine (R00194, EC 3.2.2.9). Catalysed by adenosylhomocysteine nucleosidase: mtnN (M5V91_28055).
- Chorismate => Anthranilate. Chorismate + Ammonia <=> Anthranilate + Pyruvate + H2O (R00985, EC 4.1.3.27). Catalysed by anthranilate synthase component II: M5V91_02835.
- Chorismate => Anthranilate. Chorismate + L-Glutamine <=> Anthranilate + Pyruvate + L-Glutamate (R00986, EC 4.1.3.27). Catalysed by anthranilate synthase component II: M5V91_02835.
- Anthranilate => N-(5-Phospho-D-ribosyl)anthranilate. N-(5-Phospho-D-ribosyl)anthranilate + Diphosphate <=> Anthranilate + 5-Phospho-alpha-D-ribose 1-diphosphate (R01073, EC 2.4.2.18). Catalysed by anthranilate phosphoribosyltransferase: trpD (M5V91_02840).
- 1-(2-Carboxyphenylamino)-1-deoxy-D-ribulose 5-phosphate => Indoleglycerol phosphate. 1-(2-Carboxyphenylamino)-1-deoxy-D-ribulose 5-phosphate <=> Indoleglycerol phosphate + CO2 + H2O (R03508, EC 4.1.1.48). Catalysed by indole-3-glycerol phosphate synthase: trpC (M5V91_02845).
- Indoleglycerol phosphate => L-Tryptophan. L-Serine + Indoleglycerol phosphate <=> L-Tryptophan + D-Glyceraldehyde 3-phosphate + H2O (R02722, EC 4.2.1.20). Catalysed by tryptophan synthase alpha chain: trpA (M5V91_02860); tryptophan synthase beta chain: trpB (M5V91_02855).
- O-Phospho-L-homoserine => L-Threonine. O-Phospho-L-homoserine + H2O <=> L-Threonine + Orthophosphate (R01466, EC 4.2.3.1). Catalysed by threonine synthase: thrC (M5V91_25610).
- (R)-2-Methylmalate => 2-Methylmaleate. (R)-2-Methylmalate <=> 2-Methylmaleate + H2O (R03896, EC 4.2.1.35). Catalysed by 3-isopropylmalate/(R)-2-methylmalate dehydratase large subunit: leuC (M5V91_07740), leuC (M5V91_27500); 3-isopropylmalate/(R)-2-methylmalate dehydratase small subunit: leuD (M5V91_07745), leuD (M5V91_27505).
- 2-Methylmaleate => D-erythro-3-Methylmalate. 2-Methylmaleate + H2O <=> D-erythro-3-Methylmalate (R03898, EC 4.2.1.35). Catalysed by 3-isopropylmalate/(R)-2-methylmalate dehydratase large subunit: leuC; 3-isopropylmalate/(R)-2-methylmalate dehydratase small subunit: leuD.
- 3-Phosphonooxypyruvate <=> O-Phospho-L-serine. O-Phospho-L-serine + 2-Oxoglutarate <=> 3-Phosphonooxypyruvate + L-Glutamate (R04173, EC 2.6.1.52). Catalysed by phosphoserine aminotransferase: serC (M5V91_14770).
- 3-(4-Hydroxyphenyl)pyruvate => L-Tyrosine. L-Tyrosine + 2-Oxoglutarate <=> 3-(4-Hydroxyphenyl)pyruvate + L-Glutamate (R00734, EC 2.6.1.9). Catalysed by histidinol-phosphate aminotransferase: hisC.
- L-Arogenate => L-Phenylalanine. L-Arogenate <=> L-Phenylalanine + H2O + CO2 (R00691, EC 4.2.1.51). Catalysed by prephenate dehydratase: pheA.
- D-Ribose 5-phosphate => 5-Phospho-alpha-D-ribose 1-diphosphate. ATP + D-Ribose 5-phosphate <=> AMP + 5-Phospho-alpha-D-ribose 1-diphosphate (R01049, EC 2.7.6.1). Catalysed by ribose-phosphate pyrophosphokinase: M5V91_21905.
- alpha-Isopropylmalate => (2R,3S)-3-Isopropylmalate. (2R,3S)-3-Isopropylmalate <=> alpha-Isopropylmalate (R10170, EC 4.2.1.33). Catalysed by 3-isopropylmalate/(R)-2-methylmalate dehydratase large subunit: leuC; 3-isopropylmalate/(R)-2-methylmalate dehydratase small subunit: leuD.
- L-Aspartate => L-Asparagine. ATP + L-Aspartate + Ammonia <=> AMP + Diphosphate + L-Asparagine (R00483, EC 6.3.1.1). Catalysed by aspartate--ammonia ligase: asnA (M5V91_18820).
- L-Aspartate => L-Asparagine. ATP + L-Aspartate + L-Glutamine + H2O <=> AMP + Diphosphate + L-Asparagine + L-Glutamate (R00578, EC 6.3.5.4). Catalysed by asparagine synthase (glutamine-hydrolysing): asnB (M5V91_14195), asnB (M5V91_26600).
- L-Glutamate => L-Glutamine. ATP + L-Glutamate + Ammonia <=> ADP + Orthophosphate + L-Glutamine (R00253, EC 6.3.1.2). Catalysed by glutamine synthetase: glnA (M5V91_11000).
- L-Threonine <=> Glycine. L-Threonine <=> Glycine + Acetaldehyde (R00751, EC 4.1.2.48). Catalysed by threonine aldolase: ltaE (M5V91_08180).
- Glycine <=> L-Serine. 5,10-Methylenetetrahydrofolate + Glycine + H2O <=> Tetrahydrofolate + L-Serine (R00945, EC 2.1.2.1). Catalysed by glycine hydroxymethyltransferase: M5V91_23330.
- L-Serine => Pyruvate. L-Serine <=> Pyruvate + Ammonia (R00220, EC 4.3.1.17, 4.3.1.19). Catalysed by L-serine dehydratase: sdaAA (M5V91_09480), sdaAB (M5V91_09485); threonine dehydratase: ilvA.
- (S)-1-Pyrroline-5-carboxylate => L-Proline. L-Proline + NAD+ <=> (S)-1-Pyrroline-5-carboxylate + NADH + H+ (R01248, EC 1.5.1.2). Catalysed by pyrroline-5-carboxylate reductase: proC.
- O-Phospho-L-serine => L-Cysteine. O-Phospho-L-serine + Hydrogen sulfide <=> L-Cysteine + Orthophosphate (R07274, EC 2.5.1.47). Catalysed by cysteine synthase: cysK.
- L-Histidinol => L-Histidine. L-Histidinol + 2 NAD+ + H2O <=> L-Histidine + 2 NADH + 2 H+ (R01158, EC 1.1.1.23). Catalysed by histidinol dehydrogenase: hisD.
- L-Leucine <=> 4-Methyl-2-oxopentanoate. L-Leucine + 2-Oxoglutarate <=> 4-Methyl-2-oxopentanoate + L-Glutamate (R01090, EC 2.6.1.42). Catalysed by branched-chain amino acid aminotransferase: M5V91_08765.

Modules complete in this genome:
- Lysine biosynthesis, DAP aminotransferase pathway, aspartate => lysine (M00527)
- Valine/isoleucine biosynthesis, pyruvate => valine / 2-oxobutanoate => isoleucine (M00019)
- Cysteine biosynthesis, serine => cysteine (M00021)
- Citrate cycle, first carbon oxidation, oxaloacetate => 2-oxoglutarate (M00010)
- PRPP biosynthesis, ribose-5P => PRPP (M00005)
- Lysine biosynthesis, acetyl-DAP pathway, aspartate => lysine (M00525)
- Pentose phosphate pathway, non-oxidative phase, fructose-6P => ribose-5P (M00007)
- Proline biosynthesis, glutamate => proline (M00015)
- Isoleucine biosynthesis, threonine => 2-oxobutanoate => isoleucine (M00570)
